Alanine, aspartate and glutamate metabolism in an organism or community that the file does not name
Subsystem of Psychrobacter_sp_A36_bc80_testmultiplegenomes (TheMEMOLab/SalmonMicrobialGenomeAtlas_SMGA), a genome-scale metabolic model of an organism or community that the file does not name. It holds 17 reactions and 42 genes.
The model file names no subsystems; reactions are grouped by the subsystem or pathway that their identifiers have in BiGG, VMH, KEGG or MetaCyc, so a group may be only a fragment of its pathway.

1. Carbon dioxide ammonia ligase ADP forming carbamate phosphorylating (R_rxn00113), EC 6.3.4.16, 6.3.4.16-
   2 ATP + H2O + CO2 + Ammonium -> 3 H+ + 2 ADP + Phosphate + Carbamoyl phosphate  (cytosol)
   Genes: Psychrobacter_sp._A36_bc80__testmultiplegenomes.RAST.CDS.1719 or Psychrobacter_sp._A36_bc80__testmultiplegenomes.RAST.CDS.1718

2. L Asparagine amidohydrolase (R_rxn00342), EC 3.5.1.1, 3.5.1.38
   H2O + L-Asparagine -> Ammonium + L-Aspartate  (cytosol)
   Genes: Psychrobacter_sp._A36_bc80__testmultiplegenomes.RAST.CDS.3234

3. L Aspartate 2 oxoglutarate aminotransferase (R_rxn00260), EC 2.6.1.1
   2-Oxoglutarate + L-Aspartate <-> L-Glutamate + Oxaloacetate  (cytosol)
   Genes: Psychrobacter_sp._A36_bc80__testmultiplegenomes.RAST.CDS.2420 or Psychrobacter_sp._A36_bc80__testmultiplegenomes.RAST.CDS.2460 or (Psychrobacter_sp._A36_bc80__testmultiplegenomes.RAST.CDS.2267 or Psychrobacter_sp._A36_bc80__testmultiplegenomes.RAST.CDS.3517 or Psychrobacter_sp._A36_bc80__testmultiplegenomes.RAST.CDS.747 or Psychrobacter_sp._A36_bc80__testmultiplegenomes.RAST.CDS.3518 or Psychrobacter_sp._A36_bc80__testmultiplegenomes.RAST.CDS.3519)

4. L Glutamate NADP plus oxidoreductase transaminating (R_rxn00085), EC 1.4.1.13
   NADP+ + 2 L-Glutamate <-> H+ + NADPH + 2-Oxoglutarate + L-Glutamine  (cytosol)
   Genes: (Psychrobacter_sp._A36_bc80__testmultiplegenomes.RAST.CDS.1302 or Psychrobacter_sp._A36_bc80__testmultiplegenomes.RAST.CDS.1303) and (Psychrobacter_sp._A36_bc80__testmultiplegenomes.RAST.CDS.2921 or Psychrobacter_sp._A36_bc80__testmultiplegenomes.RAST.CDS.1305 or Psychrobacter_sp._A36_bc80__testmultiplegenomes.RAST.CDS.1304)

5. L glutamate NAD plus oxidoreductase deaminating (R_rxn00182), EC 1.4.1.2, 1.4.1.3, 1.4.1.4
   H2O + NAD+ + L-Glutamate <-> H+ + Ammonium + NADH + 2-Oxoglutarate  (cytosol)
   Genes: Psychrobacter_sp._A36_bc80__testmultiplegenomes.RAST.CDS.2670 or Psychrobacter_sp._A36_bc80__testmultiplegenomes.RAST.CDS.2667 or Psychrobacter_sp._A36_bc80__testmultiplegenomes.RAST.CDS.2671 or Psychrobacter_sp._A36_bc80__testmultiplegenomes.RAST.CDS.2666 or Psychrobacter_sp._A36_bc80__testmultiplegenomes.RAST.CDS.2669 or Psychrobacter_sp._A36_bc80__testmultiplegenomes.RAST.CDS.2668

6. L Glutamate NADP plus oxidoreductase deaminating (R_rxn00184), EC 1.4.1.3, 1.4.1.4
   H2O + NADP+ + L-Glutamate <-> H+ + Ammonium + NADPH + 2-Oxoglutarate  (cytosol)
   Genes: (Psychrobacter_sp._A36_bc80__testmultiplegenomes.RAST.CDS.1303 or Psychrobacter_sp._A36_bc80__testmultiplegenomes.RAST.CDS.1302) or (Psychrobacter_sp._A36_bc80__testmultiplegenomes.RAST.CDS.1305 or Psychrobacter_sp._A36_bc80__testmultiplegenomes.RAST.CDS.2921 or Psychrobacter_sp._A36_bc80__testmultiplegenomes.RAST.CDS.1304) or Psychrobacter_sp._A36_bc80__testmultiplegenomes.RAST.CDS.1638

7. L Alanine 2 oxoglutarate aminotransferase (R_rxn00191), EC 2.6.1.2
   2-Oxoglutarate + L-Alanine <-> Pyruvate + L-Glutamate  (cytosol)
   Genes: Psychrobacter_sp._A36_bc80__testmultiplegenomes.RAST.CDS.3301

8. L Glutamate ammonia ligase ADP forming (R_rxn00187), EC 6.3.1.2
   ATP + Ammonium + L-Glutamate -> H+ + ADP + Phosphate + L-Glutamine  (cytosol)
   Genes: Psychrobacter_sp._A36_bc80__testmultiplegenomes.RAST.CDS.2746

9. L Glutamine amidohydrolase (R_rxn00189), EC 3.5.1.2, 3.5.1.38, 6.3.5.4
   H2O + L-Glutamine -> Ammonium + L-Glutamate  (cytosol)
   Genes: Psychrobacter_sp._A36_bc80__testmultiplegenomes.RAST.CDS.2170 or (Psychrobacter_sp._A36_bc80__testmultiplegenomes.RAST.CDS.173 or Psychrobacter_sp._A36_bc80__testmultiplegenomes.RAST.CDS.174) or Psychrobacter_sp._A36_bc80__testmultiplegenomes.RAST.CDS.2172

10. S 1 pyrroline 5 carboxylate NADP plus oxidoreductase (R_rxn00504), EC 1.5.1.12
   2 H2O + NADP+ + 1-Pyrroline-5-carboxylate <-> H+ + NADPH + L-Glutamate  (cytosol)
   Genes: Psychrobacter_sp._A36_bc80__testmultiplegenomes.RAST.CDS.2304 or Psychrobacter_sp._A36_bc80__testmultiplegenomes.RAST.CDS.2303

11. L glutamine D fructose 6 phosphate isomerase deaminating (R_rxn00555), EC 2.6.1.16
   L-Glutamine + D-Fructose 6-phosphate <-> L-Glutamate + D-Glucosamine 6-phosphate  (cytosol)
   Genes: Psychrobacter_sp._A36_bc80__testmultiplegenomes.RAST.CDS.910 or Psychrobacter_sp._A36_bc80__testmultiplegenomes.RAST.CDS.909

12. 4 aminobutanoate 2 oxoglutarate aminotransferase (R_rxn01204), EC 2.6.1.19
   2-Oxoglutarate + 4-Aminobutanoate <-> L-Glutamate + Succinic semialdehyde  (cytosol)
   Genes: Psychrobacter_sp._A36_bc80__testmultiplegenomes.RAST.CDS.2159

13. Succinate semialdehyde NAD plus oxidoreductase (R_rxn00508), EC 1.2.1.16, 1.2.1.24
   H2O + NAD+ + Succinic semialdehyde -> 2 H+ + NADH + Succinate  (cytosol)
   Genes: Psychrobacter_sp._A36_bc80__testmultiplegenomes.RAST.CDS.2161 or Psychrobacter_sp._A36_bc80__testmultiplegenomes.RAST.CDS.1744 or Psychrobacter_sp._A36_bc80__testmultiplegenomes.RAST.CDS.1745

14. Succinate semialdehyde NADP plus oxidoreductase (R_rxn00509), EC 1.2.1.16, 1.2.1.79
   H2O + NADP+ + Succinic semialdehyde -> 2 H+ + NADPH + Succinate  (cytosol)
   Genes: Psychrobacter_sp._A36_bc80__testmultiplegenomes.RAST.CDS.2158

15. L Aspartic acid oxygen oxidoreductase deaminating (R_rxn00262), EC 1.4.3.16, 1.4.3.2
   H2O + O2 + L-Aspartate -> Ammonium + Hydrogen peroxide + Oxaloacetate  (cytosol)
   Genes: Psychrobacter_sp._A36_bc80__testmultiplegenomes.RAST.CDS.3616

16. L Citrulline L aspartate ligase AMP forming (R_rxn01434), EC 6.3.4.5
   ATP + L-Aspartate + L-Citrulline -> 2 H+ + Diphosphate + AMP + N(omega)-(L-Arginino)succinate  (cytosol)
   Genes: Psychrobacter_sp._A36_bc80__testmultiplegenomes.RAST.CDS.1735 or Psychrobacter_sp._A36_bc80__testmultiplegenomes.RAST.CDS.1736

17. 2 Nomega L argininosuccinate arginine lyase fumarate forming (R_rxn00802), EC 4.3.2.1
   N(omega)-(L-Arginino)succinate <-> Fumarate + L-Arginine  (cytosol)
   Genes: Psychrobacter_sp._A36_bc80__testmultiplegenomes.RAST.CDS.2925 or Psychrobacter_sp._A36_bc80__testmultiplegenomes.RAST.CDS.537

Genes: Psychrobacter_sp._A36_bc80__testmultiplegenomes.RAST.CDS.1302, Psychrobacter_sp._A36_bc80__testmultiplegenomes.RAST.CDS.1303, Psychrobacter_sp._A36_bc80__testmultiplegenomes.RAST.CDS.2921, Psychrobacter_sp._A36_bc80__testmultiplegenomes.RAST.CDS.1305, Psychrobacter_sp._A36_bc80__testmultiplegenomes.RAST.CDS.1304, Psychrobacter_sp._A36_bc80__testmultiplegenomes.RAST.CDS.1719, Psychrobacter_sp._A36_bc80__testmultiplegenomes.RAST.CDS.1718, Psychrobacter_sp._A36_bc80__testmultiplegenomes.RAST.CDS.2670, Psychrobacter_sp._A36_bc80__testmultiplegenomes.RAST.CDS.2667, Psychrobacter_sp._A36_bc80__testmultiplegenomes.RAST.CDS.2671, Psychrobacter_sp._A36_bc80__testmultiplegenomes.RAST.CDS.2666, Psychrobacter_sp._A36_bc80__testmultiplegenomes.RAST.CDS.2669, Psychrobacter_sp._A36_bc80__testmultiplegenomes.RAST.CDS.2668, Psychrobacter_sp._A36_bc80__testmultiplegenomes.RAST.CDS.1638, Psychrobacter_sp._A36_bc80__testmultiplegenomes.RAST.CDS.2746, Psychrobacter_sp._A36_bc80__testmultiplegenomes.RAST.CDS.2170, Psychrobacter_sp._A36_bc80__testmultiplegenomes.RAST.CDS.173, Psychrobacter_sp._A36_bc80__testmultiplegenomes.RAST.CDS.174, Psychrobacter_sp._A36_bc80__testmultiplegenomes.RAST.CDS.2172, Psychrobacter_sp._A36_bc80__testmultiplegenomes.RAST.CDS.3301, Psychrobacter_sp._A36_bc80__testmultiplegenomes.RAST.CDS.2420, Psychrobacter_sp._A36_bc80__testmultiplegenomes.RAST.CDS.2460, Psychrobacter_sp._A36_bc80__testmultiplegenomes.RAST.CDS.2267, Psychrobacter_sp._A36_bc80__testmultiplegenomes.RAST.CDS.3517, Psychrobacter_sp._A36_bc80__testmultiplegenomes.RAST.CDS.747, Psychrobacter_sp._A36_bc80__testmultiplegenomes.RAST.CDS.3518, Psychrobacter_sp._A36_bc80__testmultiplegenomes.RAST.CDS.3519, Psychrobacter_sp._A36_bc80__testmultiplegenomes.RAST.CDS.3616, Psychrobacter_sp._A36_bc80__testmultiplegenomes.RAST.CDS.3234, Psychrobacter_sp._A36_bc80__testmultiplegenomes.RAST.CDS.2304, Psychrobacter_sp._A36_bc80__testmultiplegenomes.RAST.CDS.2303, Psychrobacter_sp._A36_bc80__testmultiplegenomes.RAST.CDS.2161, Psychrobacter_sp._A36_bc80__testmultiplegenomes.RAST.CDS.1744, Psychrobacter_sp._A36_bc80__testmultiplegenomes.RAST.CDS.1745, Psychrobacter_sp._A36_bc80__testmultiplegenomes.RAST.CDS.2158, Psychrobacter_sp._A36_bc80__testmultiplegenomes.RAST.CDS.910, Psychrobacter_sp._A36_bc80__testmultiplegenomes.RAST.CDS.909, Psychrobacter_sp._A36_bc80__testmultiplegenomes.RAST.CDS.2925, Psychrobacter_sp._A36_bc80__testmultiplegenomes.RAST.CDS.537, Psychrobacter_sp._A36_bc80__testmultiplegenomes.RAST.CDS.2159, Psychrobacter_sp._A36_bc80__testmultiplegenomes.RAST.CDS.1735, Psychrobacter_sp._A36_bc80__testmultiplegenomes.RAST.CDS.1736